Cofactor and Prosthetic Group Biosynthesis in Dialister micraerophilus DSM 19965
Subsystem of EMBL GEMs Dialister micraerophilus DSM 19965, a genome-scale metabolic model of Dialister micraerophilus DSM 19965. It holds 63 reactions and 41 genes.
The model file names no subsystems; reactions are grouped by the subsystem or pathway that their identifiers have in BiGG, VMH, KEGG or MetaCyc, so a group may be only a fragment of its pathway.

1. 4-aminobenzoate synthase, EC 4.1.3.38
   4-amino-4-deoxychorismate → 4-Aminobenzoate + H+ + Pyruvate  (cytosol)
   Genes: WP_007556112.1

2. Dihydropteroate synthase, EC 2.5.1.15
   4-Aminobenzoate + 6-hydroxymethyl-dihydropterin pyrophosphate → Dihydropteroate + Diphosphate  (cytosol)
   Genes: WP_007556439.1

3. Dihydrofolate synthase, EC 6.3.2.17
   ATP + Dihydropteroate + L-Glutamate → ADP + 7,8-Dihydrofolate + H+ + Phosphate  (cytosol)
   Genes: WP_007555623.1

4. Dihydrofolate reductase, EC 1.5.1.3
   7,8-Dihydrofolate + H+ + NADPH ⇌ NADP+ + 5,6,7,8-Tetrahydrofolate  (cytosol)
   Genes: WP_007555918.1

5. 1-deoxy-D-xylulose 5-phosphate synthase, EC 2.2.1.7
   Glyceraldehyde 3-phosphate + H+ + Pyruvate → CO2 + 1-deoxy-D-xylulose 5-phosphate  (cytosol)
   Genes: WP_007555979.1

6. 1-deoxy-D-xylulose reductoisomerase, EC 1.1.1.267
   1-deoxy-D-xylulose 5-phosphate + H+ + NADPH → 2-C-methyl-D-erythritol 4-phosphate + NADP+  (cytosol)
   Genes: WP_035062495.1

7. 2-C-methyl-D-erythritol 4-phosphate cytidylyltransferase, EC 2.7.7.60
   2-C-methyl-D-erythritol 4-phosphate + CTP + H+ → 4-(cytidine 5'-diphospho)-2-C-methyl-D-erythritol + Diphosphate  (cytosol)
   Genes: WP_007555419.1

8. 4-(cytidine 5'-diphospho)-2-C-methyl-D-erythritol kinase, EC 2.7.1.148
   4-(cytidine 5'-diphospho)-2-C-methyl-D-erythritol + ATP → 2-phospho-4-(cytidine 5'-diphospho)-2-C-methyl-D-erythritol + ADP + H+  (cytosol)
   Genes: WP_007556000.1

9. 2-C-methyl-D-erythritol 2,4-cyclodiphosphate synthase, EC 4.6.1.12
   2-phospho-4-(cytidine 5'-diphospho)-2-C-methyl-D-erythritol → 2-C-methyl-D-erythritol 2,4-cyclodiphosphate + CMP  (cytosol)
   Genes: WP_007555418.1

10. 2C-methyl-D-erythritol 2,4 cyclodiphosphate dehydratase
   2-C-methyl-D-erythritol 2,4-cyclodiphosphate + NADH → 1-hydroxy-2-methyl-2-(E)-butenyl 4-diphosphate + H2O + NAD+  (cytosol)
   Genes: WP_007554562.1

11. 1-hydroxy-2-methyl-2-(E)-butenyl 4-diphosphate reductase (dmpp), EC 1.17.1.2
   H+ + 1-hydroxy-2-methyl-2-(E)-butenyl 4-diphosphate + NADH → Dimethylallyl diphosphate + H2O + NAD+  (cytosol)
   Genes: WP_007555680.1

12. Dimethylallyltranstransferase, EC 2.5.1.1
   Dimethylallyl diphosphate + Isopentenyl diphosphate → Geranyl diphosphate + Diphosphate  (cytosol)
   Genes: WP_007555501.1

13. Geranyltranstransferase, EC 2.5.1.10
   Geranyl diphosphate + Isopentenyl diphosphate → Farnesyl diphosphate + Diphosphate  (cytosol)
   Genes: WP_007555501.1

14. Octaprenyl pyrophosphate synthase, EC 2.5.1.90
   Farnesyl diphosphate + 5 Isopentenyl diphosphate → All-trans-Octaprenyl diphosphate + 5 Diphosphate  (cytosol)

15. 1,4-dihydroxy-2-naphthoate octaprenyltransferase
   1,4-Dihydroxy-2-naphthoate + All-trans-Octaprenyl diphosphate → 2-Demethylmenaquinone 8 + CO2 + H+ + Diphosphate  (cytosol)

16. S-adenosylmethione:2-demethylmenaquinone methyltransferase
   2-Demethylmenaquinone 8 + S-Adenosyl-L-methionine → S-Adenosyl-L-homocysteine + H+ + Menaquinone 8  (cytosol)

17. Undecaprenyl diphosphate synthase, EC 2.5.1, 2.5.1.31, 2.5.1.
   Farnesyl diphosphate + 8 Isopentenyl diphosphate → 8 Diphosphate + Undecaprenyl diphosphate  (cytosol)
   Genes: WP_007555372.1

18. 1-hydroxy-2-methyl-2-(E)-butenyl 4-diphosphate reductase (ipdp), EC 1.17.1.2
   H+ + 1-hydroxy-2-methyl-2-(E)-butenyl 4-diphosphate + NADH → H2O + Isopentenyl diphosphate + NAD+  (cytosol)
   Genes: WP_007555680.1

19. Aspartate 1-decarboxylase, EC 4.1.1.15
   L-Aspartate + H+ → Beta-Alanine + CO2  (cytosol)
   Genes: WP_007556048.1

20. Pantothenate synthase, EC 6.3.2.1
   Beta-Alanine + ATP + (R)-Pantoate → AMP + H+ + (R)-Pantothenate + Diphosphate  (cytosol)

21. Pantothenate kinase, EC 2.7.1.33
   ATP + (R)-Pantothenate → D-4'-Phosphopantothenate + ADP + H+  (cytosol)
   Genes: WP_007555611.1

22. Phosphopantothenate-cysteine ligase, EC 6.3.2.5
   D-4'-Phosphopantothenate + CTP + L-Cysteine → N-((R)-4-Phosphopantothenoyl)-L-cysteine + CMP + H+ + Diphosphate  (cytosol)
   Genes: WP_007555364.1

23. Phosphopantothenoylcysteine decarboxylase, EC 4.1.1.36
   N-((R)-4-Phosphopantothenoyl)-L-cysteine + H+ → CO2 + Pantetheine 4'-phosphate  (cytosol)
   Genes: WP_007555364.1

24. Pantetheine-phosphate adenylyltransferase, EC 2.7.7.3
   ATP + H+ + Pantetheine 4'-phosphate → Dephospho-CoA + Diphosphate  (cytosol)
   Genes: coaD [WP_007555186_1]

25. Dephospho-CoA kinase, EC 2.7.1.24
   ATP + Dephospho-CoA → ADP + CoA + H+  (cytosol)
   Genes: WP_007555695.1

26. 3,4-Dihydroxy-2-butanone-4-phosphate synthase, EC 4.1.99.12
   D-Ribulose 5-phosphate → 3,4-dihydroxy-2-butanone 4-phosphate + Formate + H+  (cytosol)
   Genes: WP_007556436.1

27. Riboflavin synthase, EC 2.5.1.78
   4-(1-D-Ribitylamino)-5-aminouracil + 3,4-dihydroxy-2-butanone 4-phosphate → 6,7-Dimethyl-8-(1-D-ribityl)lumazine + 2 H2O + Phosphate  (cytosol)
   Genes: WP_007556437.1 or (WP_007556435.1 and WP_007556437.1)

28. Riboflavin synthase, EC 2.5.1.9
   2 6,7-Dimethyl-8-(1-D-ribityl)lumazine → 4-(1-D-Ribitylamino)-5-aminouracil + Riboflavin  (cytosol)
   Genes: WP_007556437.1 or (WP_007556435.1 and WP_007556437.1)

29. Riboflavin kinase, EC 2.7.1.26
   ATP + Riboflavin → ADP + FMN + H+  (cytosol)
   Genes: WP_007555640.1

30. FMN adenylyltransferase, EC 2.7.7.2
   ATP + FMN + H+ → FAD + Diphosphate  (cytosol)
   Genes: WP_007555640.1

31. GDP diphosphokinase, EC 2.7.6.5
   ATP + GDP → AMP + H+ + Guanosine 3',5'-bis(diphosphate)  (cytosol)
   Genes: WP_007555435.1

32. Guanosine-3',5'-bis(diphosphate) 3'-diphosphatase, EC 3.1.7.2
   H2O + Guanosine 3',5'-bis(diphosphate) → GDP + Diphosphate  (cytosol)

33. Glutathione oxidoreductase, EC 1.8.1.7
   Oxidized glutathione + H+ + NADPH ⇌ 2 Reduced glutathione + NADP+  (cytosol)

34. GTP cyclohydrolase I, EC 3.5.4.16
   GTP + H2O → 2-Amino-4-hydroxy-6-(erythro-1,2,3-trihydroxypropyl)dihydropteridine triphosphate + Formate + H+  (cytosol)
   Genes: WP_007555511.1 or WP_007555799.1

35. Dihydroneopterin triphosphate pyrophosphatase, EC 3.6.1.67
   2-Amino-4-hydroxy-6-(erythro-1,2,3-trihydroxypropyl)dihydropteridine triphosphate + H2O → Dihydroneopterin monophosphate + H+ + Diphosphate  (cytosol)
   Genes: WP_007555920.1

36. Dihydroneopterin monophosphate dephosphorylase, EC 3.6.1.-
   Dihydroneopterin monophosphate + H2O → Dihydroneopterin + Phosphate  (cytosol)
   Genes: WP_007555920.1 or WP_007556369.1

37. Dihydroneopterin aldolase reversible, EC 4.1.2.25
   Dihydroneopterin ⇌ 6-hydroxymethyl dihydropterin + Glycolaldehyde  (cytosol)
   Genes: WP_007556191.1

38. 6-hydroxymethyl-dihydropterin pyrophosphokinase, EC 2.7.6.3
   6-hydroxymethyl dihydropterin + ATP → 6-hydroxymethyl-dihydropterin pyrophosphate + AMP + H+  (cytosol)
   Genes: WP_007554149.1

39. GTP cyclohydrolase II (25drapp), EC 3.5.4.25
   GTP + 3 H2O → 2,5-Diamino-6-(ribosylamino)-4-(3H)-pyrimidinone 5'-phosphate + Formate + 2 H+ + Diphosphate  (cytosol)
   Genes: WP_007556436.1

40. Diaminohydroxyphosphoribosylaminopryrimidine deaminase (25drapp), EC 3.5.4.26
   2,5-Diamino-6-(ribosylamino)-4-(3H)-pyrimidinone 5'-phosphate + H+ + H2O → 5-Amino-6-(5'-phosphoribosylamino)uracil + Ammonium  (cytosol)

41. 5-amino-6-(5-phosphoribosylamino)uracil reductase, EC 1.1.1.193
   5-Amino-6-(5'-phosphoribosylamino)uracil + H+ + NADPH → 5-Amino-6-(5'-phosphoribitylamino)uracil + NADP+  (cytosol)
   Genes: WP_007556434.1

42. Pyrimidine phosphatase, EC 3.1.3.-
   5-Amino-6-(5'-phosphoribitylamino)uracil + H2O → 4-(1-D-Ribitylamino)-5-aminouracil + Phosphate  (cytosol)

43. GTP diphosphokinase, EC 2.7.6.5
   ATP + GTP → AMP + Guanosine 3'-diphosphate 5'-triphosphate + H+  (cytosol)
   Genes: WP_007555435.1

44. Guanosine 3'-diphosphate 5'-triphosphate 3'-diphosphatase, EC 3.1.7.2
   Guanosine 3'-diphosphate 5'-triphosphate + H2O → GTP + Diphosphate  (cytosol)

45. Hydroxyethylthiazole kinase, EC 2.7.1.50
   4-Methyl-5-(2-hydroxyethyl)-thiazole + ATP → 4-Methyl-5-(2-phosphoethyl)-thiazole + ADP + H+  (cytosol)
   Genes: WP_007556512.1

46. Thiamine-phosphate diphosphorylase, EC 2.5.1.3
   2-Methyl-4-amino-5-hydroxymethylpyrimidine diphosphate + 4-Methyl-5-(2-phosphoethyl)-thiazole + H+ → Diphosphate + Thiamin monophosphate  (cytosol)
   Genes: WP_007556124.1 or WP_007556514.1

47. Thiamine-phosphate kinase, EC 2.7.4.16
   ATP + Thiamin monophosphate → ADP + Thiamine diphosphate  (cytosol)

48. Acidphosphatase, EC 3.1.3.2
   2 H2O + Thiamine diphosphate → H+ + 2 Phosphate + Thiamin  (cytosol)

49. Thiamine kinase, EC 2.7.1.89
   ATP + Thiamin → ADP + H+ + Thiamin monophosphate  (cytosol)
   Genes: WP_007556433.1

50. Hydroxymethylpyrimidine kinase (ATP), EC 2.7.1.49
   4-Amino-5-hydroxymethyl-2-methylpyrimidine + ATP → 4-Amino-2-methyl-5-phosphomethylpyrimidine + ADP + H+  (cytosol)
   Genes: WP_007556124.1

51. Phosphomethylpyrimidine kinase, EC 2.7.4.7
   4-Amino-2-methyl-5-phosphomethylpyrimidine + ATP → 2-Methyl-4-amino-5-hydroxymethylpyrimidine diphosphate + ADP  (cytosol)
   Genes: WP_007556124.1

52. 3-methyl-2-oxobutanoate hydroxymethyltransferase, EC 2.1.2.11
   3-Methyl-2-oxobutanoate + H2O + 5,10-Methylenetetrahydrofolate → 2-Dehydropantoate + 5,6,7,8-Tetrahydrofolate  (cytosol)

53. 2-dehydropantoate 2-reductase, EC 1.1.1.169
   2-Dehydropantoate + H+ + NADPH → NADP+ + (R)-Pantoate  (cytosol)

54. NAD diphosphatase, EC 3.6.1.9
   H2O + NAD+ → AMP + 2 H+ + NMN  (cytosol)
   Genes: WP_007555456.1

55. Nicotinamide-nucleotide adenylyltransferase, EC 2.7.7.18
   ATP + H+ + NMN → NAD+ + Diphosphate  (cytosol)

56. NAD kinase, EC 2.7.1.23
   ATP + NAD+ → ADP + H+ + NADP+  (cytosol)
   Genes: WP_007555499.1

57. NAD synthase (nh3), EC 6.3.1.5
   ATP + Deamino-NAD+ + Ammonium → AMP + H+ + NAD+ + Diphosphate  (cytosol)
   Genes: WP_035062670.1

58. Nmn hydrolysis, EC 3.1.3.5
   H2O + NMN → Phosphate + N Ribosylnicotinamide C11H15N2O5  (extracellular space)
   Genes: queD [WP_007553769_1]

59. Nicotinamidase, EC 3.5.1.19
   H2O + Nicotinamide → Nicotinate + Ammonium  (cytosol)
   Genes: WP_007555603.1

60. Nicotinic acid mononucleotide pyrophosphorylase, EC 6.3.4.21
   ATP + H2O + Nicotinate + 5-Phospho-alpha-D-ribose 1-diphosphate → ADP + Nicotinate D-ribonucleotide + Phosphate + Diphosphate  (cytosol)
   Genes: P6922_RS03940 [WP_007556115_1]

61. Naphthoate synthase, EC 4.1.3.36
   O-Succinylbenzoyl-CoA → CoA + 1,4-Dihydroxy-2-naphthoate  (cytosol)

62. Pyridoxal kinase, EC 2.7.1.35
   ATP + Pyridoxal → ADP + H+ + Pyridoxal 5'-phosphate  (cytosol)

63. Pyridoxal 5-phosphate phosphatase, EC 3.1.3.74
   H2O + Pyridoxal 5'-phosphate → Phosphate + Pyridoxal  (cytosol)
   Genes: WP_007556257.1

Genes: WP_007556112.1, WP_007556434.1, WP_007556048.1, WP_007556000.1, WP_007556436.1, WP_007555918.1, WP_007555623.1, WP_007556191.1, WP_007556439.1, WP_007555501.1, WP_007555680.1, WP_007555920.1, WP_007556369.1, WP_007555695.1, WP_035062495.1, WP_007555979.1, WP_007555640.1, WP_007555435.1, WP_007555511.1, WP_007555799.1, WP_007556512.1, WP_007556124.1, WP_007554149.1, WP_007554562.1, WP_007555418.1, WP_007555419.1, WP_007555456.1, WP_007555499.1, WP_035062670.1, P6922_RS03940, queD, WP_007555603.1, WP_007555611.1, WP_007555364.1, coaD, WP_007556257.1, WP_007556437.1, WP_007556435.1, WP_007556433.1, WP_007556514.1, WP_007555372.1